Xenobiotics metabolism in Escherichia coli 93 0055
Subsystem of AGORA2 Escherichia coli 93 0055, a genome-scale metabolic model of Escherichia coli 93 0055, version 2.01. It holds 37 reactions and 40 genes.

- 2-Aryl-2-methylmalonate + H+ <=> 2-Arylpropionate + CO2 in the cytosol. 2-Aryl-2-methylmalonate carboxy-lyase, encoded by WP_001283490.1 or BE32_RS10805.
- Aldophosphamide + H+ + NADH <=> Alcophosphamide + NAD+ in the cytosol. alcophosphamide:NAD+ oxidoreductase, encoded by BE32_RS15305 or BE32_RS04870 or BE32_RS23435 or BE32_RS01350 or BE32_RS16145.
- H2O + NAD+ + o-Formylbenzoic acid <=> 2 H+ + NADH + Phthalate in the cytosol. 2-carboxybenzaldehyde dehydrogenase, encoded by WP_000799956.1 or BE32_RS05830.
- Cyclohexylamine + H2O + O2 => Cyclohexanone + Hydrogen peroxide + Ammonium in the cytosol. Cyclohexylamine:oxygen oxidoreductase (deaminating), encoded by BE32_RS09830 or WP_001094279.1.
- (1-Hydroxycyclohexan-1-yl)acetyl-CoA <=> Acetyl-CoA + Cyclohexanone + H+ in the cytosol. (1-Hydroxycyclohexan-1-yl)acetyl-CoA cyclohexanone-lyase, encoded by WP_001013510.1 or BE32_RS23300.
- 6-Oxohexanoate + H+ <=> Cyclohexan-1,2-dione + H2O in the cytosol. cyclohexane-1,2-dione acylhydrolase (decyclizing), encoded by BE32_RS11920.
- cis-2-Chlorodienelactone <=> trans-2-Chlorodienelactone in the cytosol. cis-2-Chloro-4-carboxymethylenebut-2-en-1,4-olide cis-trans-isomerase, encoded by WP_001303591.1 or BE32_RS11925.
- cis-3-Chloro-2-propene-1-ol + NAD+ <=> cis-3-Chloroallyl aldehyde + H+ + NADH in the cytosol. cis-3-Chloro-2-propene-1-ol:NAD+ oxidoreductase, encoded by BE32_RS04870 or BE32_RS15305 or BE32_RS16145 or BE32_RS23435 or BE32_RS01350.
- Cephalosporin C + H2O <=> Acetate + Deacetylcephalosporin C + H+ in the cytosol. Cephalosporin-C acetylhdrolase, encoded by WP_072140340.1.
- Dichloromethane + H2O <=> 2 Hydrochloric Acid + formaldehyde in the cytosol. Dichloromethane chloride-lyase (chloride-hydrolysing), encoded by BE32_RS07535 or BE32_RS03640 or WP_000281680.1.
- formaldehyde + Mycothiol + NAD+ <=> H+ + NADH + S-Formylmycothiol in the cytosol. formaldehyde:NAD+ oxidoreductase (mycothiol-formylating), encoded by BE32_RS05830 or WP_000799956.1.
- 5,6-Dihydro-5-fluorouracil + H2O <=> alpha-Fluoro-beta-ureidopropionic acid + H+ in the cytosol. 5,6-dihydro-5-fluorouracil amidohydrolase, encoded by BE32_RS01880.
- 5-Deoxy-5-fluorocytidine + H2O + H+ <=> 5-Deoxy-5-fluorouridine + Ammonium in the cytosol. 5-deoxy-5-fluorocytidine aminohydrolase, encoded by BE32_RS22390.
- H2O + N-Formimino-L-aspartate <=> N-Formyl-L-aspartate + Ammonium in the cytosol. N-Formimino-L-aspartate iminohydrolase, encoded by BE32_RS22455.
- 5-Fluorodeoxyuridine + ATP <=> 5-Fluorodeoxyuridine monophosphate + ADP in the cytosol. ATP:5-fluorodeoxyuridine 5-phosphotransferase, encoded by WP_001173673.1.
- 5-Fluorouridine + ATP <=> 5-Fluorouridine monophosphate + ADP in the cytosol. ATP:5-fluorouridine 5-phosphotransferase, encoded by BE32_RS08820 or WP_000808389.1.
- 5-Fluorouracil + H+ + 5-Phospho-alpha-D-ribose 1-diphosphate <=> 5-Fluorouridine monophosphate + Diphosphate in the cytosol. 5-fluorouridine monophosphate:diphosphate phospho-alpha-D-ribosyl-transferase, encoded by BE32_RS11090 or WP_000334221.1.
- ATP + Guanidinoethyl methyl phosphate <=> ADP + H+ + N-Phosphoguanidinoethyl methyl phosphate in the cytosol. ATP:guanidinoethyyl-methyl-phosphate phosphotransferase, encoded by BE32_RS10205 or WP_000529576.1.
- 3-Hydroxyaminophenol <=> Aminohydroquinone in the cytosol. 3-(hydroxyamino)phenol hydroxymutase, encoded by WP_010904532.1.
- 4-Hydroxybenzoylformate + H+ <=> 4-Hydroxybenzaldehyde (iJN746) + CO2 in the cytosol. 4-Hydroxybenzoylformate carboxy-lyase, encoded by BE32_RS13945.
- Chloral Hydrate + H+ + NADH => Trichloroethanol + H2O + NAD+ in the cytosol. Trichloroethanol:NAD+ Oxidoreductase (EC 1.1.1.1), encoded by BE32_RS16145 or BE32_RS23435 or BE32_RS01350 or BE32_RS15305 or BE32_RS04870.
- 2-Hydroxy-4-hydroxymethyl-benzaldehyde + H2O + NAD+ <=> 4-Hydroxymethylsalicylate + 2 H+ + NADH in the cytosol. 4-Hydroxymethylsalicylaldehyde: NAD+ Oxidoreductase, encoded by BE32_RS05830 or WP_000799956.1.
- 1-Hydroxy-2-naphthaldehyde + H2O + NAD+ <=> 1-Hydroxy-2-naphthoate + 2 H+ + NADH in the cytosol. 1-Hydroxy-2-naphthaldehyde: NAD+ Oxidoreductase, encoded by BE32_RS05830 or WP_000799956.1.
- 6-Oxo-2-hydroxycyclohexane-1-carboxyl-CoA + H2O <=> 3-Hydroxypimelyl-CoA + H+ in the cytosol. 2-hydroxy-6-oxocyclohexane-1-carbonyl-CoA hydrolase (decyclizing), encoded by BE32_RS11835 or BE32_RS23285.
- 4-Hydroxy-5-phenyltetrahydro-1,3-oxazin-2-one + NAD+ <=> 5-Phenyl-1,3-oxazinane-2,4-dione + H+ + NADH in the cytosol. 4-hydroxy-5-phenyltetrahydro-1,3-oxazin-2-one:NAD+ oxidoreductase, encoded by BE32_RS16145 or BE32_RS01350 or BE32_RS23435 or BE32_RS15305 or BE32_RS04870.
- 3-Isopropylbut-3-enoyl-CoA + H2O <=> 3-Isopropylbut-3-enoic acid + CoA + 2 H+ in the cytosol. 3-Isopropylbut-3-enoyl-CoA thioesterase, encoded by BE32_RS11835 or BE32_RS23285.
- 2-Oxocyclohexane-1-carbonyl-CoA + H2O <=> 2 H+ + Pimeloyl-CoA in the cytosol. 2-Ketocyclohexane-1-carboxyl-CoA Hydrolase, encoded by BE32_RS23285 or BE32_RS11835.
- ATP + Deoxy-5-methylcytidylate <=> 5-Methyldeoxycytidine diphosphate + ADP in the cytosol. ATP:5-methyldeoxycytidine-5-phosphate phosphotransferase, encoded by WP_000224573.1.
- H2O + 2-Hydroxy-3-methylbenzaldehyde + NAD+ <=> 3-Methylsalicylate + 2 H+ + NADH in the cytosol. 3-Methylsalicylaldehyde: NAD+ Oxidoreductase, encoded by BE32_RS05830 or WP_000799956.1.
- 1-Naphthaldehyde + H2O + NAD+ <=> alpha-Naphthoic acid + 2 H+ + NADH in the cytosol. 1-Naphthaldehyde: NAD+ Oxidoreductase, encoded by BE32_RS05830 or WP_000799956.1.
- 2-Naphthaldehyde + H2O + NAD+ <=> beta-Naphthoic acid + 2 H+ + NADH in the cytosol. 2-Naphthaldehyde: NAD+ Oxidoreductase, encoded by BE32_RS05830 or WP_000799956.1.
- H2O + Penicillin <=> H+ + Penicilloic acid in the cytosol. Penicillin hydrolase, encoded by BE32_RS01880.
- H2O + Penicillin G => Benzylpenicilloic acid + H+ in the cytosol. Penicillin G Hydrolase, encoded by BE32_RS01880.
- 2-Phenyl-1,3-propanediol monocarbamate + NAD+ <=> 3-Carbamoyl-2-phenylpropionaldehyde + H+ + NADH in the cytosol. 2-phenyl-1,3-propanediol monocarbamate:NAD+ oxidoreductase, encoded by BE32_RS23435 or BE32_RS01350 or BE32_RS16145 or BE32_RS15305 or BE32_RS04870.
- NAD+ + trans-3-Chloro-2-propene-1-ol <=> H+ + NADH + trans-3-Chloroallyl aldehyde in the cytosol. trans-3-Chloro-2-propene-1-ol:NAD+ oxidoreductase, encoded by BE32_RS15305 or BE32_RS04870 or BE32_RS16145 or BE32_RS23435 or BE32_RS01350.
- 6-Thioinosine 5-monophosphate + H2O + NAD+ <=> 6-Thioxanthine 5-monophosphate + H+ + NADH in the cytosol. 6-thioinosine 5-monophosphate:NAD+ oxidoreductase, encoded by WP_001299507.1.
- ATP + Viomycin <=> ADP + H+ + O-Phosphoviomycin in the cytosol. ATP:viomycin O-phosphotransferase, encoded by WP_000024297.1 or WP_000002907.1 or BE32_RS19260 or BE32_RS02445.

Genes: WP_001283490.1, BE32_RS10805, BE32_RS15305, BE32_RS04870, BE32_RS23435, BE32_RS01350, BE32_RS16145, WP_000799956.1, BE32_RS05830, BE32_RS09830, WP_001094279.1, BE32_RS11920, WP_001303591.1, BE32_RS11925, WP_072140340.1, BE32_RS07535, BE32_RS03640, WP_000281680.1, BE32_RS01880, BE32_RS22390, BE32_RS22455, WP_001173673.1, BE32_RS08820, WP_000808389.1, BE32_RS11090, WP_000334221.1, BE32_RS10205, WP_000529576.1, WP_010904532.1, BE32_RS13945, WP_001013510.1, BE32_RS23300, BE32_RS11835, BE32_RS23285, WP_000224573.1, WP_001299507.1, WP_000024297.1, WP_000002907.1, BE32_RS19260, BE32_RS02445